One subsystem of AUG25_reduced_model_CF_WT_P4_Bio142 (LewisLabUCSD/iCHO3K), a genome-scale metabolic model of an organism or community that the file does not name: 4 reactions.

Boundary reactions, Golgi apparatus, both ways: protein-linked serine or threonine residue (o-glycosylation site).
Boundary reactions, cytosol, both ways: tyr-194 of apo-glycogenin protein (primer for glycogen synthesis).
Boundary reactions, endoplasmic reticulum, both ways: protein-linked asparagine residue (n-glycosylation site).
Boundary reactions, nucleus, leaves the system: dna cytosine.

Subsystem: INTRACELLULAR SOURCE/SINK